Aminosugar metabolism in Clostridioides difficile CIP 107932
Subsystem of AGORA2 Clostridioides difficile CIP 107932, a genome-scale metabolic model of Clostridioides difficile CIP 107932, version 2.01. It holds 14 reactions and 22 genes.

1. N-Acetylneuraminate lyase (ACNML), EC 4.1.3.3
   N-acetylneuraminate -> N-acetyl-D-mannosamine + Pyruvate  (cytosol)
   Genes: (KNZ77_RS10975 [WP_009890428.1] or EAA_RS0211220) or (KNZ77_RS10975 [WP_009890428.1] or EAA_RS0211220)

2. N-Acetyl-D-Mannosamine Kinase (AMANK), EC 2.7.1.60
   N-acetyl-D-mannosamine + ATP -> N-acetyl-D-mannosamine 6-phosphate(2-) + ADP + H+  (cytosol)
   Genes: EAA_RS0211200

3. N-acetylmannosamine 6-phosphate epimerase (AMANAPEr), EC 5.1.3.9
   N-acetyl-D-mannosamine 6-phosphate(2-) <-> N-acetyl-D-glucosamine 6-phosphate(2-)  (cytosol)
   Genes: EAA_RS0211225 or WP_003430452.1

4. Phosphoacetylglucosamine Mutase (ACGAMPM), EC 5.4.2.3
   N-acetyl-D-glucosamine 6-phosphate(2-) <-> N-Acetyl-D-glucosamine 1-phosphate  (cytosol)
   Genes: WP_003438158.1 or EAA_RS0205800

5. UDP-N-Acetylglucosamine Diphosphorylase (UAGDP), EC 2.7.7.23
   N-Acetyl-D-glucosamine 1-phosphate + H+ + UTP -> Diphosphate + UDP-N-acetyl-alpha-D-glucosamine(2-)  (cytosol)
   Genes: 499176.4.3132_5_4.peg

6. UDP-N-acetylglucosamine 2-epimerase (UAG2E), EC 5.1.3.14
   UDP-N-acetyl-alpha-D-glucosamine(2-) <-> UDP-N-acetyl-D-mannosamine  (cytosol)
   Genes: WP_009888791.1 or EAA_RS0204925

7. beta-1,4-N-acetylmannosaminyltransferase (UACMAMAT), EC 2.4.1.187
   UDP-N-acetyl-D-mannosamine + Undecaprenyl diphospho N-acetyl-glucosamine <-> N-Acetyl-beta-D-mannosaminyl-1,4-N-acetyl-D- glucosaminyldiphosphoundecaprenol + H+ + UDP  (cytosol)

8. UDP-N-acetyl-D-glucosamine 2-epimerase (Hydrolysis) (UAG2EMA), EC 3.2.1.183, 5.1.3.14, 5.1.3.7
   H2O + UDP-N-acetyl-alpha-D-glucosamine(2-) <-> N-acetyl-D-mannosamine + H+ + UDP  (cytosol)
   Genes: EAA_RS0204925 or WP_009888791.1

9. UDP-N-Acetylglucosamine 4-Epimerase (UAG4E), EC 5.1.3.7
   UDP-N-acetyl-alpha-D-glucosamine(2-) <-> UDP-N-acetyl-D-galactosamine(2-)  (cytosol)
   Genes: EAA_RS0213605 or galE [WP_003431452.1]

10. UDP-N-acetylglucosamine 1-carboxyvinyltransferase (EC 2.5.1.7) (UAGCVT_r)
   Phosphoenolpyruvate + UDP-N-acetyl-alpha-D-glucosamine(2-) <-> phosphate + UDP-N-acetyl-3-O-(1-carboxyvinyl)-D-glucosamine  (cytosol)
   Genes: murA [WP_003420721.1] or EAA_RS0200855

11. N-Acetylglucosamine-6-Phosphate Deacetylase (AGDC), EC 3.5.1.25
   N-acetyl-D-glucosamine 6-phosphate(2-) + H2O -> Acetate + D-Glucosamine 6-phosphate  (cytosol)
   Genes: WP_009888768.1 or EAA_RS0204800 or WP_012816428.1 or EAA_RS0217200

12. Glucosamine-6-Phosphate Deaminase (G6PDA), EC 3.5.99.6
   D-Glucosamine 6-phosphate + H2O -> D-Fructose 6-phosphate + Ammonium  (cytosol)
   Genes: WP_009888769.1 or EAA_RS0204805

13. Glutamine-Fructose-6-Phosphate Transaminase (GF6PTA), EC 2.6.1.16
   D-Fructose 6-phosphate + L-glutamine -> D-Glucosamine 6-phosphate + L-glutamate  (cytosol)
   Genes: 499176.4.2914.peg or 499176.4.3394.peg

14. UDPglucosamine 4-epimerase (G4E)
   UDP-glucosamine <-> UDP-galactosamine  (cytosol)
   Genes: EAA_RS0213605 or galE [WP_003431452.1]

Genes: WP_003438158.1, EAA_RS0205800, KNZ77_RS10975, EAA_RS0211220, WP_009888768.1, EAA_RS0204800, WP_012816428.1, EAA_RS0217200, EAA_RS0211225, WP_003430452.1, EAA_RS0211200, EAA_RS0213605, galE, WP_009888769.1, EAA_RS0204805, 499176.4.2914.peg, 499176.4.3394.peg, WP_009888791.1, EAA_RS0204925, murA, EAA_RS0200855, 499176.4.3132_5_4.peg